Path2Models BMID000000141440: Various types of N-glycan biosynthesis
Organism: Archaeoglobus profundus (strain DSM 5631 / JCM 9629 / NBRC 100127 / Av18)
1 reaction and 2 genes.
The model assigns no subsystems; reactions are grouped by the KEGG pathway of their KEGG reaction, so a group may be only a fragment of its pathway. Arrows are two-way because the pipeline did not curate directions.

1. R05976_c (MNXR36248_i), EC 2.4.99.18
   Dolichyl diphosphate + MNXM9288 <-> Protein asparagine + MNXM9308  (intracellular)
   Genes: ARCPR_RS03625 [Arcpr_0726] or ARCPR_RS05975 [Arcpr_1194]